D-Glutamine and D-glutamate metabolism in Arachnia propionica
Subsystem of 1750.7 (emmamglass/ProbioticsAndWomensHealth), a genome-scale metabolic model of Arachnia propionica. It holds 3 reactions and 5 genes.
The model file names no subsystems; reactions are grouped by the subsystem or pathway that their identifiers have in BiGG, VMH, KEGG or MetaCyc, so a group may be only a fragment of its pathway.
Identifiers like ndk:I601_2734 are KEGG genes, often of other species, which seem to stand in for this genome's matching genes.

1. UDP-N-acetylmuramate:L-alanine ligase (ADP-forming), EC 6.3.2.8
   UDP-MurNAc + ATP + L-Alanine => UDP-N-acetylmuramoyl-L-alanine + ADP + Phosphate + H+  (cytosol)
   Genes: ndk:I601_2734 or ppc:HMPREF9154_1919

2. UDP-N-acetylmuramoyl-L-alanine:D-glutamate ligase(ADP-forming), EC 6.3.2.9
   D-Glutamate + UDP-N-acetylmuramoyl-L-alanine + ATP => UDP-N-acetylmuramoyl-L-alanyl-D-glutamate + ADP + Phosphate + H+  (cytosol)
   Genes: ppc:HMPREF9154_1922 or hna:Hneap_0448

3. Glutamate Racemase, EC 5.1.1.3
   L-Glutamate <=> D-Glutamate  (cytosol)
   Genes: ppc:HMPREF9154_0973

Genes: ndk:I601_2734, ppc:HMPREF9154_1919, ppc:HMPREF9154_1922, hna:Hneap_0448, ppc:HMPREF9154_0973